Nitrogen metabolism in Bacillus altitudinis
Subsystem of 293387.0 (lanl/friendlyNets), a genome-scale metabolic model of Bacillus altitudinis. It holds 4 reactions and 6 genes.
The model file names no subsystems; reactions are grouped by the subsystem or pathway that their identifiers have in BiGG, VMH, KEGG or MetaCyc, so a group may be only a fragment of its pathway.

reaction | equation | compartment | EC | gene rule | PMID
ammonium-hydroxide:NADP+ oxidoreductase | 3 NADH + 5 H+ + Nitrite → 2 H2O + 3 NAD + NH3 | cytosol | 1.6.6.-, 1.7.1.15, 1.7.1.4 | WP_017367410.1 and (WP_017367411.1 or WP_017367409.1) and nirD | -
carbonate hydro-lyase (carbon-dioxide-forming) | H+ + H2CO3 ⇌ H2O + CO2 | cytosol | 4.2.1.1 | WP_056705408.1 or WP_017357909.1 | -
Nitrite reductase (NAD(P)H) | 3 NADPH + 5 H+ + Nitrite → 2 H2O + 3 NADP + NH3 | cytosol | 1.7.1.4 | WP_017367411.1 or WP_017367409.1 or nirD | -
carbamate hydro-lyase | Carbamate + 2 H+ → CO2 + NH3 | cytosol | 3.5.1.110, 4.2.1.104 | - | -

Genes: WP_017367410.1, WP_017367411.1, WP_017367409.1, nirD, WP_056705408.1, WP_017357909.1